Cardiolipin Biosynthesis CL(i-14:0/16:0/i-17:0/22:0) (PW321427)

Organism: Mus musculus
Category: Metabolic
Propagated by homology from PW237565

Summary
Cardiolipin (CL) is an important component of the inner mitochondrial membrane where it constitutes about 20% of the total lipid composition. It is essential for the optimal function of numerous enzymes that are involved in mitochondrial energy metabolism (Wikipedia). Cardiolipin biosynthesis occurs mainly in the mitochondria, but there also exists an alternative synthesis route for CDP-diacylglycerol that takes place in the endoplasmic reticulum. This second route may supplement this pathway. All membrane-localized enzymes are coloured dark green in the image. First, dihydroxyacetone phosphate (or glycerone phosphate) from glycolysis is used by the cytosolic enzyme glycerol-3-phosphate dehydrogenase [NAD(+)] to synthesize sn-glycerol 3-phosphate. Second, the mitochondrial outer membrane enzyme glycerol-3-phosphate acyltransferase esterifies an acyl-group to the sn-1 position of sn-glycerol 3-phosphate to form 1-acyl-sn-glycerol 3-phosphate (lysophosphatidic acid or LPA). Third, the enzyme 1-acyl-sn-glycerol-3-phosphate acyltransferase converts LPA into phosphatidic acid (PA or 1,2-diacyl-sn-glycerol 3-phosphate) by esterifying an acyl-group to the sn-2 position of the glycerol backbone. PA is then transferred to the inner mitochondrial membrane to continue cardiolipin synthesis. Fourth, magnesium-dependent phosphatidate cytidylyltransferase catalyzes the conversion of PA into CDP-diacylglycerol. Fifth, CDP-diacylglycerol--glycerol-3-phosphate 3-phosphatidyltransferase synthesizes phosphatidylglycerophosphate (PGP). Sixth, phosphatidylglycerophosphatase and protein-tyrosine phosphatase dephosphorylates PGP to form phosphatidylglycerol (PG). Last, cardiolipin synthase catalyzes the synthesis of cardiolipin by transferring a phosphatidyl group from a second CDP-diacylglycerol to PG. It requires a divalent metal cation cofactor.

Reactions among these elements
1. Dihydroxyacetone phosphate + NADH => Glycerol 3-phosphate + NAD; catalyst: Glycerol-3-phosphate dehydrogenase [NAD(+)], cytoplasmic (Gpd1)
2. Isotetradecanoyl-CoA + Glycerol 3-phosphate => Coenzyme A + LysoPA(i-14:0/0:0); catalyst: Glycerol-3-phosphate acyltransferase

Proteins
Glycerol-3-phosphate dehydrogenase [NAD(+)], cytoplasmic (Gpd1, P13707); Glycerol-3-phosphate dehydrogenase [NAD(+)], cytoplasmic (Gpd1, Q5DTS5); 1-Acyl-sn-glycerol-3-phosphate acyltransferase epsilon (Agpat5, Q9D1E8); 1-acyl-sn-glycerol-3-phosphate acyltransferase epsilon (Agpat5, Q8CGN6); Phosphatidate cytidylyltransferase 2 (Cds2, Q99L43); Phosphatidate cytidylyltransferase 2 (Cds2, Q6NSU1); CDP-diacylglycerol--glycerol-3-phosphate 3-phosphatidyltransferase, mitochondrial (Pgs1, Q8BHF7); CDP-diacylglycerol--glycerol-3-phosphate 3-phosphatidyltransferase, mitochondrial (Pgs1, Q8R4R7); Phosphatidylglycerophosphatase and protein-tyrosine phosphatase 1 (Ptpmt1, Q66GT5); Phosphatidylglycerophosphatase and protein-tyrosine phosphatase 1 (Ptpmt1, Q9D622); Glycerol-3-phosphate acyltransferase; Cardiolipin synthase

Genes in the diagram
Gpam, Crls1

Metabolites
Coenzyme A; Cytidine monophosphate; Cytidine triphosphate; Dihydroxyacetone phosphate; Glycerol 3-phosphate; Hydrogen Ion; Isotetradecanoyl-CoA; LysoPA(i-14:0/0:0); NAD; NADH; PG(16:0/16:0); Phosphate; Pyrophosphate; Water